One subsystem of AGORA2 Salmonella enterica subsp enterica serovar Newport str CVM 19567, a genome-scale metabolic model of Salmonella enterica subsp enterica serovar Newport str CVM 19567, version 2.01: 16 reactions and 38 genes.

reaction | equation | compartment | EC | gene rule | PMID
S Propane 1 2 diol dehydratase | (S)-propane-1,2-diol -> H2O + Propanal | cytosol | 4.2.1.28 | (WP_001256896.1 or SEEN567_RS27565) or (SEEN567_RS27555 or WP_001090604.1) or (SEEN567_RS27560 or WP_000405052.1) | -
2-Hydroxybutyrate:NAD+ Oxidoreductase | 2-Hydroxybutyrate + NAD+ <-> 2-Oxobutanoate + H+ + NADH | cytosol | 1.1.1.27 | SEEN567_RS41920 | -
2-Oxobutanoate formate lyase | 2-Oxobutanoate + CoA -> Formate + Propanoyl-CoA | cytosol | 2.3.1.54 | (SEEN567_RS37770 or SEEN567_RS34175 or SEEN567_RS43890 or SEEN567_RS31195) or SEEN567_RS31195 | -
2-Methylcitrate Synthase | H2O + Oxaloacetate + Propanoyl-CoA -> 2-methylcitrate(3-) + CoA + H+ | cytosol | 2.3.3.5 | (SEEN567_RS41350 or WP_000132749.1) or SEEN567_RS23690 | -
2-methylcitrate dehydratase | 2-methylcitrate(3-) -> (Z)-but-2-ene-1,2,3-tricarboxylate + H2O | cytosol | 4.2.1.79 | WP_000107073.1 or SEEN567_RS41345 | -
2-methylisocitrate dehydratase | (Z)-but-2-ene-1,2,3-tricarboxylate + H2O -> (2S,3R)-3-hydroxybutane-1,2,3-tricarboxylate | cytosol | 4.2.1.99 | - | -
methylisocitrate lyase | (2S,3R)-3-hydroxybutane-1,2,3-tricarboxylate <-> Pyruvate + Succinate | cytosol | 4.1.3.30 | SEEN567_RS41355 or WP_000052223.1 | -
Malonyl CoA pyruvate carboxytransferase | Malonyl-CoA + Pyruvate <-> Acetyl-CoA + Oxaloacetate | cytosol | - | SEEN567_RS24960 | -
S 2 Methyl 3 oxopropanoyl CoA pyruvate carboxyltransferase | (S)-methylmalonyl-CoA(5-) + Pyruvate <-> Oxaloacetate + Propanoyl-CoA | cytosol | - | SEEN567_RS24960 | -
Phosphate acetyltransferase | phosphate + Propanoyl-CoA -> CoA + Propanoyl phosphate | cytosol | 2.3.1.8 | WP_000086692.1 or WP_000582939.1 or SEEN567_RS43365 | -
Propionate kinase | ADP + Propanoyl phosphate <-> ATP + Propionate | cytosol | 2.7.2.1 | (SEEN567_RS43370 or SEEN567_RS31200 or WP_000095689.1) or (WP_000120647.1 or WP_001001860.1 or SEEN567_RS31200) or SEEN567_RS27480 or (SEEN567_RS31200 or WP_001001860.1 or WP_000120647.1) | -
Acetate Coenzyme A Ligase (ADP-Forming) | ATP + CoA + Propionate -> ADP + phosphate + Propanoyl-CoA | cytosol | 6.2.1.13 | (SEEN567_RS24120 or WP_000083877.1) and (WP_000010221.1 or SEEN567_RS41340) | -
Acetyl Coenzyme A Synthase (Propionate) | ATP + CoA + Propionate -> AMP + Propanoyl-CoA + Diphosphate | cytosol | 6.2.1.17 | WP_000010221.1 or SEEN567_RS41340 | -
3-Hydroxypropionate Dehydrogenase | 3-hydroxypropionate + NAD+ <-> H+ + 3-oxopropanoate + NADH | cytosol | 1.1.1.59 | SEEN567_RS34045 | -
3-Oxopropanoate:NADP+ oxidoreductase (decarboxylating, CoA-acetylating) | CoA + 3-oxopropanoate + NADP+ <-> H+ + Malonyl-CoA + NADPH | cytosol | - | WP_000799940.1 or WP_001289141.1 or SEEN567_RS37180 | -
Acetoacetyl Coenzyme A:Acetate Coa-Transferase | Acetoacetate + ATP + CoA -> Acetoacetyl-CoA + AMP + Diphosphate | cytosol | 6.2.1.16 | unknown gene and (SEEN567_RS28670 or WP_001532413.1) | -

Genes: WP_001256896.1, SEEN567_RS27565, SEEN567_RS27555, WP_001090604.1, SEEN567_RS27560, WP_000405052.1, SEEN567_RS41920, SEEN567_RS34045, SEEN567_RS28670, WP_001532413.1, SEEN567_RS24120, WP_000083877.1, WP_000010221.1, SEEN567_RS41340, SEEN567_RS24960, WP_000107073.1, SEEN567_RS41345, SEEN567_RS41355, WP_000052223.1, SEEN567_RS41350, WP_000132749.1, SEEN567_RS23690, WP_000799940.1, WP_001289141.1, SEEN567_RS37180, SEEN567_RS37770, SEEN567_RS34175, SEEN567_RS43890, SEEN567_RS31195, SEEN567_RS43370, SEEN567_RS31200, WP_000095689.1, WP_000120647.1, WP_001001860.1, SEEN567_RS27480, WP_000086692.1, WP_000582939.1, SEEN567_RS43365

Subsystem: Propanoate metabolism